A KEGG organism pathway
Organism: Methylocystis sp. SB2 (Prokaryotes > Bacteria > Alphaproteobacteria > Methylocystis)
Derived from the reference map by orthology, which does not show that the pathway is active here.
Only part of this genome's gene assignments is listed here.

[Reaction sequence 1 (genes listed for only part of it)]
1) Oxaloacetate => Phosphoenolpyruvate. Reaction R00431 or R00726 or R00341.
2) Phosphoenolpyruvate <=> 2-Phospho-D-glycerate. 2-Phospho-D-glycerate <=> Phosphoenolpyruvate + H2O (R00658, EC 4.2.1.11). Catalysed by enolase 1/2/3: eno (LNB28_05055).
3) 2-Phospho-D-glycerate <=> 3-Phospho-D-glycerate (R01518, EC 5.4.2.11). Catalysed by 2,3-bisphosphoglycerate-dependent phosphoglycerate mutase: LNB28_01285.
4) 3-Phospho-D-glycerate <=> 3-Phospho-D-glyceroyl phosphate. Reaction R01512.
5) 3-Phospho-D-glyceroyl phosphate <=> D-Glyceraldehyde 3-phosphate. D-Glyceraldehyde 3-phosphate + Orthophosphate + NAD+ <=> 3-Phospho-D-glyceroyl phosphate + NADH + H+ (R01061, EC 1.2.1.12). Catalysed by glyceraldehyde 3-phosphate dehydrogenase (phosphorylating): gap (LNB28_10600).
6) D-Glyceraldehyde 3-phosphate <=> Glycerone phosphate (R01015, EC 5.3.1.1). Catalysed by triosephosphate isomerase (TIM): tpiA (LNB28_16385).
7) Glycerone phosphate + D-Glyceraldehyde 3-phosphate <=> D-Fructose 1,6-bisphosphate. D-Fructose 1,6-bisphosphate <=> Glycerone phosphate + D-Glyceraldehyde 3-phosphate (R01068, EC 4.1.2.13). Catalysed by fructose-bisphosphate aldolase, class II: fba (LNB28_07745).
8) D-Fructose 1,6-bisphosphate => D-Fructose 6-phosphate. D-Fructose 1,6-bisphosphate + H2O <=> D-Fructose 6-phosphate + Orthophosphate (R00762, EC 3.1.3.11). Catalysed by fructose-1,6-bisphosphatase II / sedoheptulose-1,7-bisphosphatase: glpX (LNB28_00560).

[Reaction sequence 2 (genes listed for only part of it)]
1) alpha-D-Glucose => alpha-D-Glucose 6-phosphate. Reaction R01786 or R02189 or R09085.
2) alpha-D-Glucose 6-phosphate <=> D-Fructose 6-phosphate (R13199, EC 5.3.1.9). Catalysed by glucose-6-phosphate isomerase: pgi (LNB28_17150).
3) D-Fructose 6-phosphate => D-Fructose 1,6-bisphosphate. Reaction R00756 or R05805.
4) D-Fructose 1,6-bisphosphate <=> Glycerone phosphate + D-Glyceraldehyde 3-phosphate. Reaction R01068 (fba), as in step 7 of reaction sequence 1.
5) Glycerone phosphate <=> D-Glyceraldehyde 3-phosphate. Reaction R01015 (tpiA), as in step 6 of reaction sequence 1.
6) D-Glyceraldehyde 3-phosphate <=> 3-Phospho-D-glyceroyl phosphate. Reaction R01061 (gap), as in step 5 of reaction sequence 1.
7) 3-Phospho-D-glyceroyl phosphate <=> 3-Phospho-D-glycerate. Reaction R01512.
8) 3-Phospho-D-glycerate <=> 2-Phospho-D-glycerate. Reaction R01518 (LNB28_01285), as in step 3 of reaction sequence 1.
9) 2-Phospho-D-glycerate <=> Phosphoenolpyruvate. Reaction R00658 (eno), as in step 2 of reaction sequence 1.
10) Phosphoenolpyruvate => Pyruvate. ATP + Pyruvate <=> ADP + Phosphoenolpyruvate (R00200, EC 2.7.1.40). Catalysed by pyruvate kinase: pyk (LNB28_16635).

[Further reactions]
- Pyruvate + Thiamin diphosphate => 2-(alpha-Hydroxyethyl)thiamine diphosphate. Pyruvate + Thiamin diphosphate <=> 2-(alpha-Hydroxyethyl)thiamine diphosphate + CO2 (R00014, EC 1.2.4.1). Catalysed by pyruvate dehydrogenase E1 component subunit alpha: pdhA (LNB28_01340).
- 2-(alpha-Hydroxyethyl)thiamine diphosphate + Enzyme N6-(lipoyl)lysine <=> [Dihydrolipoyllysine-residue acetyltransferase] S-acetyldihydrolipoyllysine + Thiamin diphosphate (R03270, EC 1.2.4.1). Catalysed by pyruvate dehydrogenase E1 component subunit alpha: pdhA.
- Enzyme N6-(dihydrolipoyl)lysine <=> Enzyme N6-(lipoyl)lysine. Enzyme N6-(dihydrolipoyl)lysine + NAD+ <=> Enzyme N6-(lipoyl)lysine + NADH + H+ (R07618, EC 1.8.1.4). Catalysed by dihydrolipoyl dehydrogenase: lpdA (LNB28_04970), lpdA (LNB28_14115).
- alpha-D-Glucose 6-phosphate <=> beta-D-Glucose 6-phosphate (R02739, EC 5.3.1.9). Catalysed by glucose-6-phosphate isomerase: pgi.
- alpha-D-Glucose 6-phosphate <=> beta-D-Fructose 6-phosphate (R02740, EC 5.3.1.9). Catalysed by glucose-6-phosphate isomerase: pgi.
- Pyruvate <=> Phosphoenolpyruvate. ATP + Pyruvate + H2O <=> AMP + Phosphoenolpyruvate + Orthophosphate (R00199, EC 2.7.9.2). Catalysed by pyruvate, water dikinase: ppsA (LNB28_14020).
- Pyruvate <=> Phosphoenolpyruvate. ATP + Pyruvate + Orthophosphate <=> AMP + Phosphoenolpyruvate + Diphosphate (R00206, EC 2.7.9.1). Catalysed by pyruvate, orthophosphate dikinase: ppdK (LNB28_12885).
- Acetate => Acetyl-CoA. ATP + Acetate + CoA <=> AMP + Diphosphate + Acetyl-CoA (R00235, EC 6.2.1.1). Catalysed by acetyl-CoA synthetase: acs (LNB28_10205).
- Acetaldehyde <=> Acetate. Acetaldehyde + NADP+ + H2O <=> Acetate + NADPH + H+ (R00711, EC 1.2.1.-). Catalysed by aldehyde dehydrogenase: LNB28_07040.

This pathway is Glycolysis / Gluconeogenesis - Methylocystis sp. SB2.
KEGG pathway mesz00010
Class: Metabolism > Carbohydrate metabolism

[Modules complete in this genome]
- Glycolysis, core module involving three-carbon compounds (M00002)
- Gluconeogenesis, oxaloacetate => fructose-6P (M00003)
